Reactions with no subsystem in an organism or community that the file does not name (part 2 of 5)
Subsystem of modellotestvelocita (aresio/LASSIE), a genome-scale metabolic model of an organism or community that the file does not name. It holds 3198 reactions.

reaction | equation | compartment | EC | gene rule | PMID
R881 | X48 + X2244 -> | compartment01 | - | - | -
R3601 | X48 + X2036 -> X427 + X2047 | compartment01 | - | - | -
R443 | X2047 + X2435 -> | compartment01 | - | - | -
R811 | 2 X2047 -> X1048 | compartment01 | - | - | -
R4043 | X1048 + X2188 -> X3559 | compartment01 | - | - | -
R1725 | X1907 + X3559 -> X2166 + X3585 | compartment01 | - | - | -
R1759 | X2148 + X2166 -> | compartment01 | - | - | -
R207 | X2007 + X3585 -> X2823 | compartment01 | - | - | -
R2996 | X2709 + X3559 -> X1849 | compartment01 | - | - | -
R947 | X1849 -> X572 + X3804 | compartment01 | - | - | -
R2904 | X1849 + X3716 -> X2114 + X3268 | compartment01 | - | - | -
R2074 | X2114 + X3843 -> X2305 + X3780 | compartment01 | - | - | -
R3039 | 2 X2305 -> X712 + X1932 | compartment01 | - | - | -
R1421 | 2 X1932 -> X200 + X1357 | compartment01 | - | - | -
R2294 | X1357 -> 2 X4075 | compartment01 | - | - | -
R2295 | X1357 -> X484 + X1713 | compartment01 | - | - | -
R217 | X1713 + X2916 -> X3214 + X3217 | compartment01 | - | - | -
R1082 | X1713 + X3945 -> X602 + X789 | compartment01 | - | - | -
R185 | X789 + X3961 -> X373 | compartment01 | - | - | -
R595 | X373 + X3339 -> | compartment01 | - | - | -
R712 | X373 + X1977 -> | compartment01 | - | - | -
R3115 | X273 + X373 -> | compartment01 | - | - | -
R2643 | 2 X1713 -> X59 + X1969 | compartment01 | - | - | -
R15 | X1566 + X1969 -> X1539 | compartment01 | - | - | -
R2137 | X1539 + X3315 -> X568 + X1484 | compartment01 | - | - | -
R4021 | X1969 -> X422 + X426 | compartment01 | - | - | -
R800 | X426 + X3832 -> | compartment01 | - | - | -
R2324 | X426 + X2408 -> X3572 | compartment01 | - | - | -
R2259 | X2586 + X3572 -> | compartment01 | - | - | -
R3145 | X426 + X1309 -> X3562 | compartment01 | - | - | -
R32 | X2729 + X3562 -> | compartment01 | - | - | -
R3965 | X426 + X1602 -> X3702 | compartment01 | - | - | -
R3299 | X4 + X3702 -> | compartment01 | - | - | -
R1404 | X59 + X3057 -> | compartment01 | - | - | -
R1715 | 2 X59 -> X2121 + X2447 | compartment01 | - | - | -
R247 | X585 + X2447 -> X1268 + X2999 | compartment01 | - | - | -
R3206 | X2447 -> X2508 + X3714 | compartment01 | - | - | -
R2196 | X470 + X3714 -> X2204 | compartment01 | - | - | -
R2168 | X59 -> X538 + X2517 | compartment01 | - | - | -
R3021 | X484 -> X132 + X3069 | compartment01 | - | - | -
R743 | X132 + X172 -> X1500 | compartment01 | - | - | -
R809 | X132 + X829 -> | compartment01 | - | - | -
R1253 | X143 + X712 -> X798 | compartment01 | - | - | -
R3505 | X798 + X3644 -> X804 | compartment01 | - | - | -
R1207 | X804 + X1084 -> | compartment01 | - | - | -
R1520 | X712 -> X1061 + X3350 | compartment01 | - | - | -
R1382 | X711 + X1061 -> X2751 | compartment01 | - | - | -
R2292 | X2751 -> X2065 + X2955 | compartment01 | - | - | -
R557 | 2 X2065 -> X3627 | compartment01 | - | - | -
R467 | X2955 -> X2255 + X3575 | compartment01 | - | - | -
R2214 | X2621 + X3575 -> X529 + X3219 | compartment01 | - | - | -
R3399 | X3219 + X3344 -> | compartment01 | - | - | -
R622 | X389 + X529 -> | compartment01 | - | - | -
R1560 | X529 + X4066 -> X1352 + X2964 | compartment01 | - | - | -
R1204 | X1352 + X3911 -> X1156 + X2924 | compartment01 | - | - | -
R3787 | X2924 -> X2909 + X3229 | compartment01 | - | - | -
R120 | X2909 -> X3189 + X3381 | compartment01 | - | - | -
R609 | X153 + X3189 -> X2370 | compartment01 | - | - | -
R3711 | X3189 -> X1964 + X3831 | compartment01 | - | - | -
R3632 | 2 X3831 -> X557 + X839 | compartment01 | - | - | -
R1877 | X557 + X3050 -> X2950 | compartment01 | - | - | -
R3139 | 2 X839 -> X1975 | compartment01 | - | - | -
R906 | X2306 + X3381 -> X3598 | compartment01 | - | - | -
R4090 | X3508 + X3598 -> | compartment01 | - | - | -
R3144 | 2 X1352 -> X353 + X1150 | compartment01 | - | - | -
R1949 | X353 + X1454 -> | compartment01 | - | - | -
R1481 | X546 + X2964 -> X1785 + X2378 | compartment01 | - | - | -
R3293 | X529 -> 2 X3807 | compartment01 | - | - | -
R2454 | X2224 + X3575 -> | compartment01 | - | - | -
R2931 | X3575 -> X214 + X2269 | compartment01 | - | - | -
R3920 | X214 + X2588 -> | compartment01 | - | - | -
R195 | 2 X2269 -> X966 | compartment01 | - | - | -
R2219 | X234 + X966 -> X2683 | compartment01 | - | - | -
R3155 | X966 + X3503 -> X1875 | compartment01 | - | - | -
R4091 | X1875 -> X1519 + X3389 | compartment01 | - | - | -
R4028 | 2 X3575 -> X3562 | compartment01 | - | - | -
R3428 | X2751 + X3238 -> X1524 | compartment01 | - | - | -
R3653 | X2391 + X2751 -> | compartment01 | - | - | -
R2289 | X1061 + X3174 -> X3444 | compartment01 | - | - | -
R2448 | X3444 -> 2 X1621 | compartment01 | - | - | -
R2769 | X2080 + X3350 -> | compartment01 | - | - | -
R3085 | X712 + X3836 -> X4073 | compartment01 | - | - | -
R2835 | X3780 -> X1031 + X3770 | compartment01 | - | - | -
R368 | X1031 + X2629 -> | compartment01 | - | - | -
R3946 | 2 X3770 -> X1191 | compartment01 | - | - | -
R1519 | X1191 + X3870 -> | compartment01 | - | - | -
R2765 | X871 + X2114 -> X1038 | compartment01 | - | - | -
R3137 | X2114 -> 2 X365 | compartment01 | - | - | -
R3220 | X2153 + X3268 -> | compartment01 | - | - | -
R3271 | 2 X3559 -> X2764 | compartment01 | - | - | -
R815 | X2047 + X4076 -> | compartment01 | - | - | -
R162 | X588 + X957 -> X368 | compartment01 | - | - | -
R1221 | X368 + X2781 -> X598 | compartment01 | - | - | -
R977 | X598 + X3586 -> X2954 | compartment01 | - | - | -
R668 | 2 X2954 -> X340 | compartment01 | - | - | -
R1227 | X340 + X2951 -> | compartment01 | - | - | -
R3889 | X598 -> X614 + X2590 | compartment01 | - | - | -
R2905 | X614 + X1255 -> X1252 + X1284 | compartment01 | - | - | -
R4050 | X1284 -> 2 X3817 | compartment01 | - | - | -
R933 | 2 X3817 -> X39 + X275 | compartment01 | - | - | -
R740 | X275 + X2739 -> X733 + X3817 | compartment01 | - | - | -
R2018 | X2244 + X3817 -> X2029 + X3570 | compartment01 | - | - | -
R525 | X322 + X2029 -> X1203 + X1324 | compartment01 | - | - | -
R1196 | X1324 + X1751 -> X1993 + X2519 | compartment01 | - | - | -
R2470 | X1993 -> 2 X3102 | compartment01 | - | - | -
R3484 | 2 X1993 -> X2548 | compartment01 | - | - | -
R2882 | 2 X2548 -> X2887 + X3367 | compartment01 | - | - | -
R2552 | X2887 -> 2 X278 | compartment01 | - | - | -
R2880 | X278 + X1210 -> X1719 | compartment01 | - | - | -
R2040 | X1527 + X3367 -> | compartment01 | - | - | -
R642 | 2 X2519 -> X1187 + X2330 | compartment01 | - | - | -
R135 | X1187 + X2435 -> X1995 + X2577 | compartment01 | - | - | -
R548 | 2 X2330 -> X225 + X2177 | compartment01 | - | - | -
R399 | X1962 + X2177 -> X704 + X2619 | compartment01 | - | - | -
R2574 | X1966 + X2619 -> | compartment01 | - | - | -
R3309 | 2 X2619 -> X869 | compartment01 | - | - | -
R3498 | X2591 + X2619 -> X3662 | compartment01 | - | - | -
R3022 | X2271 + X3662 -> | compartment01 | - | - | -
R3797 | X893 + X2619 -> X1524 + X2995 | compartment01 | - | - | -
R1248 | X2177 + X2239 -> X627 + X2182 | compartment01 | - | - | -
R862 | X740 + X2182 -> X1328 + X3977 | compartment01 | - | - | -
R1943 | X1328 -> 2 X1614 | compartment01 | - | - | -
R552 | X547 + X3977 -> X3622 | compartment01 | - | - | -
R571 | X3839 + X3977 -> X1241 | compartment01 | - | - | -
R1415 | X1305 + X2182 -> X73 + X2310 | compartment01 | - | - | -
R486 | X73 + X1180 -> X714 + X3675 | compartment01 | - | - | -
R2306 | X3675 + X3932 -> | compartment01 | - | - | -
R1822 | X714 + X2232 -> | compartment01 | - | - | -
R2464 | 2 X73 -> X638 + X3389 | compartment01 | - | - | -
R3007 | X627 + X2656 -> X52 + X2047 | compartment01 | - | - | -
R3741 | X627 -> X574 + X3288 | compartment01 | - | - | -
R922 | X574 + X1763 -> X1056 | compartment01 | - | - | -
R1045 | X1056 + X2991 -> X2776 + X3200 | compartment01 | - | - | -
R3176 | X2519 + X2913 -> X1488 + X3887 | compartment01 | - | - | -
R1289 | X3887 -> X1080 + X2247 | compartment01 | - | - | -
R3454 | 2 X1080 -> X1824 + X3850 | compartment01 | - | - | -
R2536 | 2 X1824 -> X1071 + X1538 | compartment01 | - | - | -
R2871 | X1071 -> 2 X3523 | compartment01 | - | - | -
R2997 | X506 + X1824 -> X1922 | compartment01 | - | - | -
R3566 | 2 X3850 -> X728 | compartment01 | - | - | -
R510 | 2 X728 -> X3547 | compartment01 | - | - | -
R1832 | X3547 + X4091 -> X259 + X3657 | compartment01 | - | - | -
R1680 | X259 + X813 -> X1868 + X2306 | compartment01 | - | - | -
R1849 | 2 X259 -> X1503 + X3535 | compartment01 | - | - | -
R1061 | X1746 + X3535 -> X1358 | compartment01 | - | - | -
R3154 | 2 X1358 -> X810 + X2823 | compartment01 | - | - | -
R18 | X643 + X810 -> X3399 + X3593 | compartment01 | - | - | -
R1079 | X3399 -> X3347 + X3729 | compartment01 | - | - | -
R2207 | X1662 + X3347 -> X2383 | compartment01 | - | - | -
R206 | X3729 -> 2 X86 | compartment01 | - | - | -
R645 | X86 + X3630 -> | compartment01 | - | - | -
R3489 | X3729 -> X787 + X3596 | compartment01 | - | - | -
R445 | X3596 + X3848 -> X2216 + X2298 | compartment01 | - | - | -
R57 | X831 + X2216 -> X3504 | compartment01 | - | - | -
R2443 | X983 + X2216 -> X1684 + X3078 | compartment01 | - | - | -
R2822 | X569 + X2298 -> | compartment01 | - | - | -
R555 | 2 X3596 -> X1936 | compartment01 | - | - | -
R1159 | X3596 -> 2 X624 | compartment01 | - | - | -
R1213 | 2 X624 -> X484 | compartment01 | - | - | -
R2760 | X624 + X829 -> | compartment01 | - | - | -
R2274 | X3596 -> X2205 + X3470 | compartment01 | - | - | -
R1140 | 2 X2205 -> X3027 + X4015 | compartment01 | - | - | -
R504 | X2594 + X3027 -> | compartment01 | - | - | -
R908 | X1694 + X3027 -> X2322 | compartment01 | - | - | -
R2687 | X3470 -> 2 X2449 | compartment01 | - | - | -
R3403 | X3470 + X3885 -> X358 + X3483 | compartment01 | - | - | -
R3735 | X358 + X2341 -> X512 | compartment01 | - | - | -
R2403 | 2 X512 -> X1713 + X1994 | compartment01 | - | - | -
R3627 | X512 + X2226 -> X1379 + X2724 | compartment01 | - | - | -
R3546 | X3470 -> X536 + X2465 | compartment01 | - | - | -
R296 | X2386 + X2465 -> X1038 + X3548 | compartment01 | - | - | -
R1579 | 2 X3548 -> X2226 | compartment01 | - | - | -
R4022 | X743 + X3548 -> X687 | compartment01 | - | - | -
R1081 | X1118 + X2465 -> | compartment01 | - | - | -
R2321 | X412 + X2465 -> | compartment01 | - | - | -
R3604 | 2 X2465 -> X2942 | compartment01 | - | - | -
R2233 | X2365 + X2942 -> X3030 + X3311 | compartment01 | - | - | -
R1540 | X3030 + X3425 -> X331 + X3752 | compartment01 | - | - | -
R651 | 2 X331 -> X501 + X3505 | compartment01 | - | - | -
R3680 | 2 X3505 -> X519 | compartment01 | - | - | -
R736 | 2 X501 -> X2620 | compartment01 | - | - | -
R3978 | 2 X2620 -> X4048 | compartment01 | - | - | -
R592 | X1762 + X4048 -> X2803 | compartment01 | - | - | -
R891 | X1616 + X2803 -> X1501 | compartment01 | - | - | -
R708 | X1501 + X3564 -> X1514 + X3382 | compartment01 | - | - | -
R3823 | 2 X1514 -> X80 | compartment01 | - | - | -
R1332 | X80 -> 2 X3972 | compartment01 | - | - | -
R1774 | 2 X3382 -> X783 + X1080 | compartment01 | - | - | -
R696 | X783 -> X1804 + X3768 | compartment01 | - | - | -
R1063 | X1804 + X2288 -> X3072 + X3485 | compartment01 | - | - | -
R1132 | X1596 + X3072 -> X2095 | compartment01 | - | - | -
R222 | 2 X2095 -> X3047 | compartment01 | - | - | -
R1829 | X3047 + X4001 -> X1945 | compartment01 | - | - | -
R0 | X1945 + X3793 -> X1234 + X3088 | compartment01 | - | - | -
R2298 | X3088 -> 2 X1416 | compartment01 | - | - | -
R3226 | X921 + X1416 -> X1334 | compartment01 | - | - | -
R3554 | X3047 -> 2 X2712 | compartment01 | - | - | -
R1010 | X1312 + X2095 -> X1413 | compartment01 | - | - | -
R3329 | X3072 -> 2 X701 | compartment01 | - | - | -
R1756 | 2 X701 -> X143 + X4066 | compartment01 | - | - | -
R2083 | 2 X143 -> X3427 + X3691 | compartment01 | - | - | -
R2010 | X3427 + X4043 -> X1538 + X4002 | compartment01 | - | - | -
R2372 | 2 X3427 -> X973 + X3853 | compartment01 | - | - | -
R2692 | X973 + X2136 -> | compartment01 | - | - | -
R2809 | X3055 + X3427 -> X834 + X1820 | compartment01 | - | - | -
R1053 | X834 -> X1816 + X1937 | compartment01 | - | - | -
R1516 | X1937 + X2805 -> | compartment01 | - | - | -
R45 | X452 + X3691 -> X1687 | compartment01 | - | - | -
R1206 | X3691 -> X2008 + X2167 | compartment01 | - | - | -
R1532 | X1349 + X2167 -> | compartment01 | - | - | -
R1813 | X2167 -> 2 X3941 | compartment01 | - | - | -
R2331 | X1286 + X3941 -> | compartment01 | - | - | -
R2750 | X143 + X2989 -> X648 + X2167 | compartment01 | - | - | -
R3473 | X556 + X648 -> X342 | compartment01 | - | - | -
R3224 | X143 -> X1257 + X1877 | compartment01 | - | - | -
R303 | 2 X1257 -> X1039 + X1945 | compartment01 | - | - | -
R1190 | X1257 + X1731 -> | compartment01 | - | - | -
R2922 | X3541 + X4066 -> X2588 | compartment01 | - | - | -
R1884 | X701 + X2228 -> | compartment01 | - | - | -
R4086 | X3072 -> X317 + X2179 | compartment01 | - | - | -
R1507 | 2 X317 -> X2943 | compartment01 | - | - | -
R221 | X2943 -> 2 X1022 | compartment01 | - | - | -
R624 | X1022 -> X517 + X1936 | compartment01 | - | - | -
R405 | X517 + X661 -> X2900 | compartment01 | - | - | -
R2063 | X324 + X1022 -> X1156 + X1962 | compartment01 | - | - | -
R2257 | X1962 + X2262 -> X1653 + X2976 | compartment01 | - | - | -
R359 | X2976 -> X565 + X3131 | compartment01 | - | - | -
R2499 | X2976 + X4017 -> X609 + X3783 | compartment01 | - | - | -
R3146 | 2 X1962 -> X1801 | compartment01 | - | - | -
R2550 | 2 X1801 -> X698 + X1511 | compartment01 | - | - | -
R1453 | X1511 -> 2 X2819 | compartment01 | - | - | -
R131 | 2 X2819 -> X465 + X1208 | compartment01 | - | - | -
R1078 | 2 X1208 -> X43 + X335 | compartment01 | - | - | -
R2329 | X335 -> X443 + X3645 | compartment01 | - | - | -
R1160 | X3645 -> 2 X1215 | compartment01 | - | - | -
R984 | X536 + X1215 -> X2471 | compartment01 | - | - | -
R2594 | X2471 -> 2 X4015 | compartment01 | - | - | -
R259 | 2 X43 -> X874 | compartment01 | - | - | -
R2703 | X43 + X563 -> | compartment01 | - | - | -
R1420 | 2 X1208 -> X3630 | compartment01 | - | - | -
R2909 | X2621 + X3630 -> X223 | compartment01 | - | - | -
R1690 | X1208 -> X1967 + X3472 | compartment01 | - | - | -
R323 | X1595 + X1967 -> X3287 | compartment01 | - | - | -
R2953 | 2 X3287 -> X2401 | compartment01 | - | - | -
R617 | X1967 + X3529 -> | compartment01 | - | - | -
R2554 | 2 X1208 -> X2761 | compartment01 | - | - | -
R3844 | X906 + X2761 -> | compartment01 | - | - | -
R1430 | X465 -> X703 + X1078 | compartment01 | - | - | -
R475 | X2819 + X3112 -> X1651 + X3024 | compartment01 | - | - | -
R3525 | X1477 + X1651 -> X322 | compartment01 | - | - | -
R1432 | X322 + X1618 -> X1373 | compartment01 | - | - | -
R3326 | X1373 + X2492 -> | compartment01 | - | - | -
R1447 | X2819 + X3108 -> X2457 | compartment01 | - | - | -
R276 | X698 -> X1775 + X2331 | compartment01 | - | - | -
R383 | X1280 + X1775 -> X638 + X2058 | compartment01 | - | - | -
R3562 | X2331 + X2672 -> | compartment01 | - | - | -
R1455 | 2 X698 -> X220 + X1963 | compartment01 | - | - | -
R734 | 2 X1963 -> X372 | compartment01 | - | - | -
R1521 | X372 + X2603 -> X1239 | compartment01 | - | - | -
R1298 | X1963 + X1990 -> X2244 | compartment01 | - | - | -
R218 | X2244 -> 2 X721 | compartment01 | - | - | -
R2715 | X685 + X721 -> X2574 + X3706 | compartment01 | - | - | -
R1279 | X1992 + X2574 -> X1601 | compartment01 | - | - | -
R1353 | X2504 + X2574 -> | compartment01 | - | - | -
R3912 | 2 X721 -> X867 + X2770 | compartment01 | - | - | -
R1158 | X2244 + X3992 -> X1171 + X1778 | compartment01 | - | - | -
R3083 | X1171 + X3119 -> X1301 + X3282 | compartment01 | - | - | -
R1955 | 2 X3282 -> X1293 + X1510 | compartment01 | - | - | -
R861 | X1510 -> 2 X2190 | compartment01 | - | - | -
R1036 | X389 + X1510 -> X2249 | compartment01 | - | - | -
R3295 | X3282 + X3301 -> | compartment01 | - | - | -
R4060 | X952 + X1171 -> | compartment01 | - | - | -
R1566 | X698 + X700 -> X2130 | compartment01 | - | - | -
R2106 | X698 + X1490 -> X2688 | compartment01 | - | - | -
R1842 | X944 + X2688 -> X2158 | compartment01 | - | - | -
R1557 | X2158 -> 2 X1088 | compartment01 | - | - | -
R1853 | 2 X1088 -> X1940 | compartment01 | - | - | -
R3943 | X1962 -> 2 X1478 | compartment01 | - | - | -
R2299 | X1478 + X3808 -> X816 + X1631 | compartment01 | - | - | -
R2417 | X1022 -> X547 + X904 | compartment01 | - | - | -
R106 | X547 + X2222 -> | compartment01 | - | - | -
R775 | X547 + X2069 -> X1526 + X3670 | compartment01 | - | - | -
R2791 | X428 + X1526 -> X1431 + X2246 | compartment01 | - | - | -
R874 | 2 X1431 -> X1601 + X4071 | compartment01 | - | - | -
R1657 | X3684 + X4071 -> X101 + X103 | compartment01 | - | - | -
R1858 | X103 + X1062 -> X1635 | compartment01 | - | - | -
R1440 | X2246 + X3878 -> X617 | compartment01 | - | - | -
R2399 | X617 -> X885 + X1718 | compartment01 | - | - | -
R1686 | X1718 -> X238 + X983 | compartment01 | - | - | -
R1029 | X238 + X2066 -> X1099 | compartment01 | - | - | -
R1056 | X1099 + X3894 -> X1549 + X3756 | compartment01 | - | - | -
R832 | X1549 -> 2 X3158 | compartment01 | - | - | -
R3904 | X1549 + X2123 -> X3341 + X4083 | compartment01 | - | - | -
R456 | X1788 + X3341 -> X2985 | compartment01 | - | - | -
R839 | X4083 -> X3110 + X4031 | compartment01 | - | - | -
R704 | X1368 + X3110 -> | compartment01 | - | - | -
R1329 | X3110 + X3687 -> X49 + X2709 | compartment01 | - | - | -
R3685 | X941 + X2709 -> X1172 + X3346 | compartment01 | - | - | -
R1568 | 2 X1172 -> X3283 | compartment01 | - | - | -
R1895 | X3283 -> 2 X931 | compartment01 | - | - | -
R2752 | X34 + X3283 -> X2315 + X3809 | compartment01 | - | - | -
R3977 | X3283 -> 2 X792 | compartment01 | - | - | -
R1644 | 2 X3346 -> X54 + X2040 | compartment01 | - | - | -
R686 | X2040 + X3687 -> | compartment01 | - | - | -
R2972 | 2 X54 -> X3372 | compartment01 | - | - | -
R2619 | X280 + X3372 -> X575 | compartment01 | - | - | -
R231 | X575 + X2729 -> X1737 | compartment01 | - | - | -
R3650 | X1737 + X2986 -> X2919 + X3854 | compartment01 | - | - | -
R163 | X2069 + X2919 -> X290 + X521 | compartment01 | - | - | -
R3854 | X521 -> 2 X1331 | compartment01 | - | - | -
R2849 | X741 + X1331 -> | compartment01 | - | - | -
R395 | X1027 + X2919 -> X2171 + X2855 | compartment01 | - | - | -
R638 | X2171 + X2499 -> X3498 | compartment01 | - | - | -
R2861 | X2009 + X2855 -> X348 + X1058 | compartment01 | - | - | -
R3005 | 2 X2855 -> X956 + X1847 | compartment01 | - | - | -
R1705 | X2919 -> 2 X1862 | compartment01 | - | - | -
R1314 | X1108 + X1862 -> X2305 + X2513 | compartment01 | - | - | -
R3576 | X1862 + X2646 -> | compartment01 | - | - | -
R993 | X3854 -> X860 + X2890 | compartment01 | - | - | -
R2694 | X860 + X3861 -> X2614 | compartment01 | - | - | -
R3321 | X464 + X3854 -> X2338 + X3282 | compartment01 | - | - | -
R1226 | X3678 + X4083 -> X3129 | compartment01 | - | - | -
R181 | 2 X3129 -> X2033 + X2784 | compartment01 | - | - | -
R1736 | 2 X2784 -> X687 + X2324 | compartment01 | - | - | -
R1156 | X3129 -> 2 X34 | compartment01 | - | - | -
R2016 | X34 + X271 -> X1040 | compartment01 | - | - | -
R715 | X1040 + X1629 -> | compartment01 | - | - | -
R2948 | 2 X34 -> X1119 + X3755 | compartment01 | - | - | -
R3482 | X1119 + X3481 -> X3391 | compartment01 | - | - | -
R2198 | X3644 + X4083 -> X1413 + X2308 | compartment01 | - | - | -
R2531 | X1099 + X2841 -> | compartment01 | - | - | -
R1650 | 2 X238 -> X3528 | compartment01 | - | - | -
R482 | X1465 + X3528 -> | compartment01 | - | - | -
R2780 | X2468 + X3528 -> X1966 + X2235 | compartment01 | - | - | -
R484 | X1966 + X3159 -> | compartment01 | - | - | -
R186 | X2235 + X2386 -> | compartment01 | - | - | -
R2211 | X149 + X2235 -> X820 + X1624 | compartment01 | - | - | -
R2819 | 2 X820 -> X287 | compartment01 | - | - | -
R3279 | X820 -> X94 + X2902 | compartment01 | - | - | -
R767 | X2902 + X3549 -> X349 + X1291 | compartment01 | - | - | -
R3445 | X178 + X2902 -> X3199 | compartment01 | - | - | -
R1499 | 2 X3199 -> X40 | compartment01 | - | - | -
R793 | X94 + X1374 -> X2640 | compartment01 | - | - | -
R983 | X239 + X2640 -> | compartment01 | - | - | -
R1531 | X1266 + X2640 -> X2971 | compartment01 | - | - | -
R7 | X2971 + X3987 -> X309 | compartment01 | - | - | -
R2012 | 2 X2971 -> X904 | compartment01 | - | - | -
R441 | X904 + X2704 -> | compartment01 | - | - | -
R2758 | 2 X2971 -> X1180 + X1870 | compartment01 | - | - | -
R1781 | 2 X2640 -> X1136 | compartment01 | - | - | -
R3323 | X820 + X3737 -> X56 + X3452 | compartment01 | - | - | -
R3465 | X857 + X3452 -> X888 + X932 | compartment01 | - | - | -
R3319 | X888 -> 2 X2042 | compartment01 | - | - | -
R80 | X2042 + X2835 -> X697 + X1321 | compartment01 | - | - | -
R3544 | X1321 + X3979 -> X1702 + X2283 | compartment01 | - | - | -
R2131 | X1702 -> 2 X3547 | compartment01 | - | - | -
R2243 | X3547 + X3648 -> X930 + X2066 | compartment01 | - | - | -
R1730 | X736 + X2066 -> X2368 | compartment01 | - | - | -
R3157 | X930 + X3741 -> X822 + X3177 | compartment01 | - | - | -
R3203 | X3547 + X3936 -> | compartment01 | - | - | -
R313 | X346 + X2283 -> X1546 + X2051 | compartment01 | - | - | -
R2812 | X2051 + X3481 -> X2265 + X2620 | compartment01 | - | - | -
R2885 | X2283 -> X1139 + X1296 | compartment01 | - | - | -
R900 | X2042 + X2062 -> | compartment01 | - | - | -
R3133 | X56 + X4077 -> X967 + X1012 | compartment01 | - | - | -
R1384 | X967 + X2947 -> X463 + X2042 | compartment01 | - | - | -
R3568 | X2235 -> X143 + X2787 | compartment01 | - | - | -
R2144 | X2787 -> 2 X3985 | compartment01 | - | - | -
R761 | X3166 + X3985 -> | compartment01 | - | - | -
R2559 | X238 + X356 -> X1512 | compartment01 | - | - | -
R2663 | X238 -> X2256 + X3092 | compartment01 | - | - | -
R3578 | X238 + X974 -> | compartment01 | - | - | -
R2829 | X617 + X3197 -> X2266 | compartment01 | - | - | -
R1006 | X2266 + X3425 -> X2707 + X4059 | compartment01 | - | - | -
R2216 | X2707 + X3730 -> | compartment01 | - | - | -
R1205 | X4059 -> 2 X2136 | compartment01 | - | - | -
R2527 | X2136 -> X1454 + X3630 | compartment01 | - | - | -
R2069 | 2 X2246 -> X2598 | compartment01 | - | - | -
R3127 | X1526 + X2009 -> X1073 + X3605 | compartment01 | - | - | -
R741 | X1073 + X2627 -> X637 | compartment01 | - | - | -
R1745 | X637 + X2731 -> X1721 | compartment01 | - | - | -
R569 | X1721 -> X1009 + X2943 | compartment01 | - | - | -
R1526 | X1009 + X2980 -> | compartment01 | - | - | -
R1933 | X1009 -> 2 X197 | compartment01 | - | - | -
R1755 | 2 X197 -> X2727 + X4066 | compartment01 | - | - | -
R3523 | X1019 + X2727 -> X478 | compartment01 | - | - | -
R408 | X478 + X2808 -> | compartment01 | - | - | -
R915 | 2 X478 -> X3355 | compartment01 | - | - | -
R935 | X478 -> X2911 + X3580 | compartment01 | - | - | -
R579 | X2911 -> 2 X886 | compartment01 | - | - | -
R2799 | X2717 + X2911 -> X1879 + X3450 | compartment01 | - | - | -
R112 | 2 X1879 -> X1077 | compartment01 | - | - | -
R1729 | X1879 + X2496 -> X3857 | compartment01 | - | - | -
R2002 | 2 X3857 -> X2692 | compartment01 | - | - | -
R3166 | X1879 + X2176 -> X1568 + X3289 | compartment01 | - | - | -
R1195 | 2 X3289 -> X965 | compartment01 | - | - | -
R769 | 2 X965 -> X1102 + X2278 | compartment01 | - | - | -
R1914 | 2 X1102 -> X1642 + X3101 | compartment01 | - | - | -
R3472 | X1476 + X2278 -> X2021 + X3768 | compartment01 | - | - | -
R646 | 2 X3768 -> X3548 + X3657 | compartment01 | - | - | -
R1522 | X2328 + X3768 -> X1538 | compartment01 | - | - | -
R3766 | X3478 + X3768 -> | compartment01 | - | - | -
R2055 | X3289 -> 2 X1454 | compartment01 | - | - | -
R3371 | 2 X1879 -> X1056 + X2140 | compartment01 | - | - | -
R3357 | X1375 + X3450 -> X3152 | compartment01 | - | - | -
R3372 | X1289 + X3152 -> X182 + X1526 | compartment01 | - | - | -
R3589 | 2 X182 -> X259 + X3361 | compartment01 | - | - | -
R3216 | X259 + X3769 -> X151 | compartment01 | - | - | -
R380 | X151 + X553 -> X1951 | compartment01 | - | - | -
R728 | X1204 + X1951 -> | compartment01 | - | - | -
R1994 | X1072 + X1951 -> | compartment01 | - | - | -
R3892 | 2 X151 -> X1765 | compartment01 | - | - | -
R3668 | X183 + X1765 -> X3843 | compartment01 | - | - | -
R2747 | X50 + X3361 -> X493 + X3477 | compartment01 | - | - | -
R3654 | X182 + X3309 -> X1494 + X2042 | compartment01 | - | - | -
R3343 | X2911 + X3067 -> X3166 + X3344 | compartment01 | - | - | -
R2896 | X3344 -> X79 + X830 | compartment01 | - | - | -
R4058 | X79 + X2109 -> | compartment01 | - | - | -
R2364 | 2 X830 -> X784 + X4047 | compartment01 | - | - | -
R1028 | X367 + X4047 -> X494 + X1931 | compartment01 | - | - | -
R3016 | 2 X494 -> X75 | compartment01 | - | - | -
R2890 | X415 + X4047 -> X3436 | compartment01 | - | - | -
R4025 | X3344 -> X1531 + X1710 | compartment01 | - | - | -
R1754 | 2 X1531 -> X480 | compartment01 | - | - | -
R3838 | X480 + X3777 -> | compartment01 | - | - | -
R1469 | X478 + X2046 -> X2588 + X3621 | compartment01 | - | - | -
R1501 | X3621 -> 2 X2458 | compartment01 | - | - | -
R3933 | 2 X1721 -> X1015 + X1198 | compartment01 | - | - | -
R2960 | X1015 -> X1154 + X2387 | compartment01 | - | - | -
R3973 | X2387 + X3737 -> | compartment01 | - | - | -
R1844 | X1073 + X2473 -> | compartment01 | - | - | -
R1987 | 2 X3605 -> X1970 | compartment01 | - | - | -
R1295 | 2 X547 -> X2702 + X3970 | compartment01 | - | - | -
R3807 | X2702 + X3392 -> X360 | compartment01 | - | - | -
R2788 | 2 X360 -> X3582 + X3705 | compartment01 | - | - | -
R520 | X1369 + X3582 -> X908 + X3721 | compartment01 | - | - | -
R750 | X3136 + X3721 -> | compartment01 | - | - | -
R2026 | X908 -> 2 X2822 | compartment01 | - | - | -
R2166 | 2 X2822 -> X207 + X2115 | compartment01 | - | - | -
R346 | X207 + X2445 -> X3210 | compartment01 | - | - | -
R618 | 2 X3210 -> X2712 | compartment01 | - | - | -
R3201 | X207 -> X441 + X3101 | compartment01 | - | - | -
R1015 | 2 X441 -> X2212 | compartment01 | - | - | -
R2129 | X441 -> X1380 + X2012 | compartment01 | - | - | -
R2615 | 2 X1380 -> X1341 + X3789 | compartment01 | - | - | -
R1917 | X1341 + X3686 -> X1791 + X2260 | compartment01 | - | - | -
R2636 | X1791 + X3908 -> X987 | compartment01 | - | - | -
R652 | X2260 -> 2 X3896 | compartment01 | - | - | -
R1606 | X2260 -> X100 + X3588 | compartment01 | - | - | -
R808 | X2012 + X3434 -> | compartment01 | - | - | -
R3474 | X2012 + X2592 -> X283 + X396 | compartment01 | - | - | -
R1782 | 2 X283 -> X534 + X2578 | compartment01 | - | - | -
R1594 | X1612 + X2578 -> X3213 + X3533 | compartment01 | - | - | -
R2471 | X3213 + X3604 -> | compartment01 | - | - | -
R3780 | X404 + X3213 -> | compartment01 | - | - | -
R371 | X534 -> 2 X633 | compartment01 | - | - | -
R2175 | X633 + X1126 -> | compartment01 | - | - | -
R3229 | X396 + X1763 -> | compartment01 | - | - | -
R4033 | X396 -> 2 X1821 | compartment01 | - | - | -
R3914 | X360 + X3167 -> X1361 + X1996 | compartment01 | - | - | -
R2278 | X175 + X1996 -> | compartment01 | - | - | -
R3422 | X1996 + X3542 -> | compartment01 | - | - | -
R1643 | 2 X3485 -> X164 | compartment01 | - | - | -
R2120 | X1804 + X3082 -> X2250 | compartment01 | - | - | -
R1768 | X783 -> 2 X196 | compartment01 | - | - | -
R419 | X196 + X3451 -> X1506 | compartment01 | - | - | -
R1131 | 2 X196 -> X453 + X2570 | compartment01 | - | - | -
R797 | X2570 + X3549 -> X1576 | compartment01 | - | - | -
R1476 | X1576 -> X1246 + X1551 | compartment01 | - | - | -
R3520 | 2 X1576 -> X648 + X3374 | compartment01 | - | - | -
R2683 | 2 X2570 -> X2626 | compartment01 | - | - | -
R394 | X2523 + X2626 -> X415 + X2953 | compartment01 | - | - | -
R1209 | 2 X2953 -> X300 + X658 | compartment01 | - | - | -
R2606 | X658 + X4042 -> | compartment01 | - | - | -
R3049 | X658 + X1436 -> | compartment01 | - | - | -
R3790 | X154 + X658 -> | compartment01 | - | - | -
R1541 | X415 -> 2 X2891 | compartment01 | - | - | -
R1008 | X643 + X2891 -> | compartment01 | - | - | -
R3419 | X2626 + X4024 -> X90 + X2870 | compartment01 | - | - | -
R2916 | X868 + X2570 -> | compartment01 | - | - | -
R2375 | X3030 -> X2308 + X2847 | compartment01 | - | - | -
R951 | X3311 -> X327 + X901 | compartment01 | - | - | -
R733 | X901 + X3220 -> | compartment01 | - | - | -
R2485 | 2 X2942 -> X1603 + X3160 | compartment01 | - | - | -
R3046 | 2 X3160 -> X1869 + X2424 | compartment01 | - | - | -
R3342 | X3160 + X3493 -> X4067 | compartment01 | - | - | -
R4061 | X2817 + X4067 -> | compartment01 | - | - | -
R4003 | X2337 + X2465 -> X1022 + X3037 | compartment01 | - | - | -
R1257 | 2 X3037 -> X220 + X3544 | compartment01 | - | - | -
R788 | X3544 -> X2467 + X2978 | compartment01 | - | - | -
R3051 | X3037 -> 2 X267 | compartment01 | - | - | -
R1636 | X536 + X1309 -> X2020 | compartment01 | - | - | -
R4088 | X3083 + X3596 -> | compartment01 | - | - | -
R1038 | 2 X787 -> X2168 | compartment01 | - | - | -
R2319 | X2168 -> X1048 + X1522 | compartment01 | - | - | -
R2761 | X2168 -> X2859 + X3148 | compartment01 | - | - | -
R2936 | X491 + X3148 -> X1653 + X1721 | compartment01 | - | - | -
R3521 | X2168 -> X1908 + X3238 | compartment01 | - | - | -
R607 | X1908 + X3404 -> X2619 + X3472 | compartment01 | - | - | -
R2335 | X1908 -> 2 X361 | compartment01 | - | - | -
R1926 | X810 + X2493 -> X815 | compartment01 | - | - | -
R3932 | X567 + X810 -> | compartment01 | - | - | -
R3837 | 2 X728 -> X1833 | compartment01 | - | - | -
R3804 | X3850 -> 2 X2787 | compartment01 | - | - | -
R3820 | X3887 -> 2 X2609 | compartment01 | - | - | -
R705 | X3558 + X3570 -> | compartment01 | - | - | -
R1671 | X275 -> 2 X2878 | compartment01 | - | - | -
R448 | 2 X957 -> X1034 | compartment01 | - | - | -
R760 | X1034 -> 2 X2049 | compartment01 | - | - | -
R3287 | X1011 + X1034 -> X1039 + X2851 | compartment01 | - | - | -
R4077 | X913 + X957 -> X3782 | compartment01 | - | - | -
R1394 | 2 X3782 -> X2032 | compartment01 | - | - | -
R60 | X2032 + X3683 -> X1062 + X2304 | compartment01 | - | - | -
R2275 | X1062 -> 2 X931 | compartment01 | - | - | -
R2073 | X2304 + X2527 -> | compartment01 | - | - | -
R2672 | 2 X2304 -> X718 | compartment01 | - | - | -
R501 | 2 X718 -> X398 | compartment01 | - | - | -
R3815 | X398 + X1465 -> | compartment01 | - | - | -
R776 | X2032 + X3397 -> X3951 | compartment01 | - | - | -
R3431 | 2 X573 -> X2670 | compartment01 | - | - | -
R2188 | X644 + X2670 -> X2867 + X3781 | compartment01 | - | - | -
R143 | X262 + X2867 -> | compartment01 | - | - | -
R2218 | X666 + X763 -> X3849 | compartment01 | - | - | -
R2877 | X253 + X3849 -> | compartment01 | - | - | -
R2699 | X2059 -> X2381 + X2526 | compartment01 | - | - | -
R2735 | X2381 + X3952 -> X2114 + X3318 | compartment01 | - | - | -
R3549 | X2169 + X3318 -> X942 + X1712 | compartment01 | - | - | -
R3073 | X1240 + X2381 -> X2876 + X3117 | compartment01 | - | - | -
R667 | X2876 -> X1375 + X1998 | compartment01 | - | - | -
R160 | X1375 -> 2 X1790 | compartment01 | - | - | -
R267 | X1226 + X1375 -> X1019 + X1606 | compartment01 | - | - | -
R2494 | 2 X1019 -> X3293 | compartment01 | - | - | -
R2479 | X649 + X1375 -> X3527 | compartment01 | - | - | -
R3255 | 2 X3527 -> X19 | compartment01 | - | - | -
R2647 | X260 + X1375 -> X4089 | compartment01 | - | - | -
R2532 | X2327 + X2876 -> | compartment01 | - | - | -
R1878 | X2448 + X3117 -> X1666 + X2319 | compartment01 | - | - | -
R1846 | X1666 -> 2 X2594 | compartment01 | - | - | -
R2282 | X403 + X2319 -> | compartment01 | - | - | -
R148 | X2526 -> X122 + X3798 | compartment01 | - | - | -
R1854 | X122 + X996 -> X860 + X2638 | compartment01 | - | - | -
R2167 | 2 X122 -> X3459 | compartment01 | - | - | -
R153 | X3459 + X4092 -> | compartment01 | - | - | -
R3004 | X122 -> 2 X2407 | compartment01 | - | - | -
R2940 | X2407 -> X2556 + X3304 | compartment01 | - | - | -
R3148 | 2 X2556 -> X3443 | compartment01 | - | - | -
R184 | X3443 + X4030 -> X3072 | compartment01 | - | - | -
R685 | 2 X3443 -> X3703 | compartment01 | - | - | -
R598 | X3703 -> 2 X3120 | compartment01 | - | - | -
R654 | X2404 + X3703 -> X3501 | compartment01 | - | - | -
R1627 | X551 + X3501 -> X2272 + X2775 | compartment01 | - | - | -
R58 | 2 X2272 -> X975 + X2580 | compartment01 | - | - | -
R3383 | X903 + X975 -> X3731 + X4064 | compartment01 | - | - | -
R4027 | 2 X4064 -> X2384 | compartment01 | - | - | -
R886 | X2272 + X3946 -> | compartment01 | - | - | -
R1465 | 2 X2272 -> X3031 | compartment01 | - | - | -
R3352 | X3031 -> X1610 + X3960 | compartment01 | - | - | -
R1105 | X3960 + X4000 -> | compartment01 | - | - | -
R1764 | X91 + X3501 -> | compartment01 | - | - | -
R3739 | X1393 + X3703 -> X937 | compartment01 | - | - | -
R3599 | X937 -> X8 + X711 | compartment01 | - | - | -
R2820 | X3443 -> X1134 + X1159 | compartment01 | - | - | -
R3793 | X1159 + X3998 -> X322 | compartment01 | - | - | -
R3987 | X3443 -> X12 + X2346 | compartment01 | - | - | -
R541 | X2346 -> X2605 + X3813 | compartment01 | - | - | -
R1380 | X1810 + X2346 -> | compartment01 | - | - | -
R3392 | 2 X2346 -> X152 + X377 | compartment01 | - | - | -
R1978 | X152 + X3704 -> | compartment01 | - | - | -
R3770 | X2556 -> 2 X3581 | compartment01 | - | - | -
R1695 | X2526 + X4092 -> | compartment01 | - | - | -
R2262 | 2 X2526 -> X3536 | compartment01 | - | - | -
R3811 | 2 X13 -> X2704 | compartment01 | - | - | -
R3527 | X2704 + X3279 -> X1805 + X3390 | compartment01 | - | - | -
R255 | 2 X1805 -> X79 + X520 | compartment01 | - | - | -
R2114 | 2 X1805 -> X1234 | compartment01 | - | - | -
R3959 | X13 -> 2 X210 | compartment01 | - | - | -
R403 | 2 X210 -> X219 + X1210 | compartment01 | - | - | -
R3612 | 2 X1210 -> X1376 | compartment01 | - | - | -
R1902 | X1376 + X3426 -> | compartment01 | - | - | -
R2458 | 2 X1376 -> X830 + X2081 | compartment01 | - | - | -
R1753 | 2 X2081 -> X3508 | compartment01 | - | - | -
R2325 | X2186 + X3508 -> X519 | compartment01 | - | - | -
R3185 | X210 -> 2 X2093 | compartment01 | - | - | -
R1064 | X2009 + X2215 -> X487 + X1788 | compartment01 | - | - | -
R2675 | 2 X1788 -> X3249 | compartment01 | - | - | -
R2224 | 2 X487 -> X424 + X1120 | compartment01 | - | - | -
R606 | 2 X424 -> X2639 + X2871 | compartment01 | - | - | -
R2442 | 2 X424 -> X1087 + X1236 | compartment01 | - | - | -
R627 | X1087 + X2722 -> X1907 | compartment01 | - | - | -
R2798 | X647 + X1087 -> X2831 | compartment01 | - | - | -
R2775 | X2831 -> 2 X2177 | compartment01 | - | - | -
R3435 | 2 X2831 -> X3835 | compartment01 | - | - | -
R402 | X1777 + X3835 -> X259 + X2347 | compartment01 | - | - | -
R1504 | X2263 + X2347 -> X1314 | compartment01 | - | - | -
R1881 | 2 X1314 -> X2198 + X2725 | compartment01 | - | - | -
R574 | X1892 + X2198 -> | compartment01 | - | - | -
R1712 | X2198 -> X2354 + X3458 | compartment01 | - | - | -
R3117 | X2354 -> 2 X3272 | compartment01 | - | - | -
R1308 | X3458 -> 2 X2743 | compartment01 | - | - | -
R3067 | 2 X2743 -> X2009 | compartment01 | - | - | -
R3972 | X2743 -> X1281 + X3235 | compartment01 | - | - | -
R1343 | 2 X1281 -> X1889 | compartment01 | - | - | -
R2586 | 2 X1889 -> X2776 + X4011 | compartment01 | - | - | -
R2254 | X4011 -> X2406 + X3329 | compartment01 | - | - | -
R3364 | 2 X2406 -> X1567 | compartment01 | - | - | -
R1294 | X2858 + X3329 -> X367 | compartment01 | - | - | -
R98 | X367 + X3150 -> X779 + X1595 | compartment01 | - | - | -
R3718 | X1349 + X1595 -> X1934 + X3002 | compartment01 | - | - | -
R2491 | X2369 + X3002 -> X2194 + X3413 | compartment01 | - | - | -
R3061 | 2 X779 -> X1210 + X1800 | compartment01 | - | - | -
R1454 | X1201 + X1800 -> X392 | compartment01 | - | - | -
R78 | 2 X392 -> X1713 | compartment01 | - | - | -
R2937 | 2 X1800 -> X476 + X3141 | compartment01 | - | - | -
R2301 | X476 + X1587 -> | compartment01 | - | - | -
R2666 | X1281 -> 2 X2289 | compartment01 | - | - | -
R55 | 2 X2289 -> X26 + X941 | compartment01 | - | - | -
R2057 | X941 + X3171 -> X1195 | compartment01 | - | - | -
R2766 | X941 + X1371 -> | compartment01 | - | - | -
R1852 | X2920 + X3458 -> X2202 | compartment01 | - | - | -
R2472 | X319 + X3458 -> X1989 | compartment01 | - | - | -
R2382 | 2 X2347 -> X2884 + X3495 | compartment01 | - | - | -
R2891 | X3835 -> 2 X1873 | compartment01 | - | - | -
R196 | 2 X1873 -> X454 + X2841 | compartment01 | - | - | -
R3593 | 2 X454 -> X841 + X4027 | compartment01 | - | - | -
R896 | X1873 -> X3316 + X3624 | compartment01 | - | - | -
R71 | X2350 + X3316 -> X635 + X2500 | compartment01 | - | - | -
R2502 | 2 X635 -> X1542 + X2337 | compartment01 | - | - | -
R2587 | X1845 + X2337 -> X938 | compartment01 | - | - | -
R84 | X880 + X3316 -> X2047 + X2189 | compartment01 | - | - | -
R1098 | 2 X1873 -> X2997 | compartment01 | - | - | -
R3479 | X2413 + X3835 -> X2578 | compartment01 | - | - | -
R3967 | 2 X1236 -> X1094 + X1186 | compartment01 | - | - | -
R1117 | 2 X1186 -> X533 + X575 | compartment01 | - | - | -
R1376 | X533 + X3221 -> X3133 + X4094 | compartment01 | - | - | -
R2359 | X1089 + X1186 -> X1878 | compartment01 | - | - | -
R833 | X1878 -> 2 X3600 | compartment01 | - | - | -
R2956 | X2262 + X3600 -> | compartment01 | - | - | -